SRR9275259.asm1 (Gibbons-Lab/2021_microbiome_course_data): Cell Envelope Biosynthesis
Organism: an organism or community that the file does not name
48 reactions and 24 genes.
The model file names no subsystems; reactions are grouped by the subsystem or pathway that their identifiers have in BiGG, VMH, KEGG or MetaCyc, so a group may be only a fragment of its pathway.

1. D-alanine-D-alanine ligase (reversible) (ALAALAr), EC 6.3.2.4
   2 D-Alanine + ATP <-> ADP + D-Alanyl-D-alanine + H+ + Phosphate  (cytosol)
   Genes: k141_598_74
   Rhea 11224, 11225; KEGG R01150; MetaNetX MNXR95678

2. UDP-N-acetylmuramoyl-L-alanyl-D-glutamyl-meso-2,6-diaminopimeloyl-D-alanyl-D-alanine synthetase (UGMDDS), EC 6.3.2.10
   D-Alanyl-D-alanine + ATP + UDP-N-acetylmuramoyl-L-alanyl-D-gamma-glutamyl-meso-2,6-diaminopimelate -> ADP + H+ + Phosphate + UDP-N-acetylmuramoyl-L-alanyl-D-glutamyl-meso-2,6-diaminopimeloyl-D-alanyl-D-alanine  (cytosol)
   Genes: k141_1464_167
   MetaNetX MNXR105094

3. Phospho-N-acetylmuramoyl-pentapeptide-transferase (meso-2,6-diaminopimelate) (PAPPT3), EC 2.7.8.13
   Undecaprenyl phosphate + UDP-N-acetylmuramoyl-L-alanyl-D-glutamyl-meso-2,6-diaminopimeloyl-D-alanyl-D-alanine -> Undecaprenyl-diphospho-N-acetylmuramoyl-L-alanyl-D-glutamyl-meso-2,6-diaminopimeloyl-D-alanyl-D-alanine + UMP  (cytosol)
   Genes: k141_1464_168
   MetaNetX MNXR102373

4. UDP-N-acetylglucosamine-N-acetylmuramyl-(pentapeptide)pyrophosphoryl-undecaprenol N-acetylglucosamine transferase (UAGPT3), EC 2.4.1.227
   UDP-N-acetyl-D-glucosamine + Undecaprenyl-diphospho-N-acetylmuramoyl-L-alanyl-D-glutamyl-meso-2,6-diaminopimeloyl-D-alanyl-D-alanine -> H+ + Undecaprenyl-diphospho-N-acetylmuramoyl-(N-acetylglucosamine)-L-ala-D-glu-meso-2,6-diaminopimeloyl-D-ala-D-ala + UDP  (cytosol)
   Genes: k141_1464_171
   Rhea 31227, 31228; KEGG R05032, R06174; MetaNetX MNXR139325

5. Fatty-acid-CoA ligase (decanoate transport via vectoral Co-A coupling) (FACOAL100t2pp)
   ATP [cytosol] + CoA [cytosol] + Decanoate (n-C10:0) [periplasm] + H+ [periplasm] -> AMP [cytosol] + Decanoyl-CoA (n-C10:0CoA) [cytosol] + H+ [cytosol] + Diphosphate [cytosol]
   Genes: k141_598_106 or k141_860_40
   MetaNetX MNXR99142

6. Fatty-acid-CoA thioesterase (decanoate) (FACOAE100), EC 3.1.2.2
   Decanoyl-CoA (n-C10:0CoA) + H2O -> CoA + Decanoate (n-C10:0) + H+  (cytosol)
   Genes: k141_1527_83
   MetaNetX MNXR99127

7. Fatty-acid-CoA ligase (dodecanoate transport via vectoral Co-A coupling) (FACOAL120t2pp)
   ATP [cytosol] + CoA [cytosol] + Dodecanoate (n-C12:0) [periplasm] + H+ [periplasm] -> AMP [cytosol] + Dodecanoyl-CoA (n-C12:0CoA) [cytosol] + H+ [cytosol] + Diphosphate [cytosol]
   Genes: k141_598_106 or k141_860_40
   MetaNetX MNXR99144

8. Fatty-acid-CoA thioesterase (dodecanoate) (FACOAE120), EC 3.1.2.2
   Dodecanoyl-CoA (n-C12:0CoA) + H2O -> CoA + Dodecanoate (n-C12:0) + H+  (cytosol)
   Genes: k141_1527_83
   MetaNetX MNXR99128

9. Acyl-[acyl-carrier-protein] synthetase  (n-C12:0) (AACPS7), EC 6.2.1.
   Acyl carrier protein + ATP + Dodecanoate (n-C12:0) -> AMP + Dodecanoyl-ACP (n-C12:0ACP) + Diphosphate  (cytosol)
   Genes: k141_598_184
   MetaNetX MNXR95146

10. Fatty-acyl-ACP hydrolase (FA120ACPHi), EC 3.1.2.21
   Dodecanoyl-ACP (n-C12:0ACP) + H2O -> Acyl carrier protein + Dodecanoate (n-C12:0) + H+  (cytosol)
   Genes: k141_183_8
   MetaNetX MNXR99087

11. Acyl-[acyl-carrier-protein] synthetase  (n-C14:1) (AACPS2), EC 6.2.1.20
   Acyl carrier protein + ATP + Tetradecenoate (n-C14:1) -> AMP + Diphosphate + Cis-tetradec-7-enoyl-[acyl-carrier protein] (n-C14:1)  (cytosol)
   Genes: k141_598_184
   MetaNetX MNXR95141

12. Fatty-acyl-ACP hydrolase (FA141ACPHi), EC 3.1.2.14
   H2O + Cis-tetradec-7-enoyl-[acyl-carrier protein] (n-C14:1) -> Acyl carrier protein + H+ + Tetradecenoate (n-C14:1)  (cytosol)
   Genes: k141_183_8
   MetaNetX MNXR99093

13. Acyl-[acyl-carrier-protein] synthetase  (n-C16:1) (AACPS4)
   Acyl carrier protein + ATP + Hexadecenoate (n-C16:1) -> AMP + Cis-hexadec-9-enoyl-[acyl-carrier protein] (n-C16:1) + Diphosphate  (cytosol)
   Genes: k141_598_184
   MetaNetX MNXR95143

14. Fatty-acyl-ACP hydrolase (FA161ACPHi), EC 3.1.2.14
   H2O + Cis-hexadec-9-enoyl-[acyl-carrier protein] (n-C16:1) -> Acyl carrier protein + H+ + Hexadecenoate (n-C16:1)  (cytosol)
   Genes: k141_183_8
   MetaNetX MNXR99103

15. Acyl-[acyl-carrier-protein] synthetase  (n-C8:0) (AACPS9), EC 6.2.1.
   Acyl carrier protein + ATP + Octanoate (n-C8:0) -> AMP + Octanoyl-ACP (n-C8:0ACP) + Diphosphate  (cytosol)
   Genes: k141_598_184
   MetaNetX MNXR95148

16. Fatty-acyl-ACP hydrolase (FA80ACPHi), EC 3.1.2.21
   H2O + Octanoyl-ACP (n-C8:0ACP) -> Acyl carrier protein + H+ + Octanoate (n-C8:0)  (cytosol)
   MetaNetX MNXR99125

17. Fatty-acid-CoA ligase (tetradecanoate transport via vectoral Co-A coupling) (FACOAL140t2pp)
   ATP [cytosol] + CoA [cytosol] + H+ [periplasm] + Tetradecanoate (n-C14:0) [periplasm] -> AMP [cytosol] + H+ [cytosol] + Diphosphate [cytosol] + Tetradecanoyl-CoA (n-C14:0CoA) [cytosol]
   Genes: k141_598_106 or k141_860_40
   MetaNetX MNXR99147

18. Fatty-acid-CoA thioesterase (tetradecanoate) (FACOAE140), EC 3.1.2.2
   H2O + Tetradecanoyl-CoA (n-C14:0CoA) -> CoA + H+ + Tetradecanoate (n-C14:0)  (cytosol)
   Genes: k141_1527_83
   MetaNetX MNXR99129

19. Fatty-acid-CoA ligase (tetradecenoate transport via vectoral Co-A coupling) (FACOAL141t2pp)
   ATP [cytosol] + CoA [cytosol] + H+ [periplasm] + Tetradecenoate (n-C14:1) [periplasm] -> AMP [cytosol] + H+ [cytosol] + Diphosphate [cytosol] + Tetradecenoyl-CoA (n-C14:1CoA) [cytosol]
   Genes: k141_598_106 or k141_860_40
   MetaNetX MNXR99149

20. Fatty-acid-CoA thioesterase (tetradecenoate) (FACOAE141)
   H2O + Tetradecenoyl-CoA (n-C14:1CoA) -> CoA + H+ + Tetradecenoate (n-C14:1)  (cytosol)
   Genes: k141_1527_83
   MetaNetX MNXR99130

21. Fatty-acid-CoA ligase (hexadecanoate transport via vectoral Co-A coupling) (FACOAL160t2pp)
   ATP [cytosol] + CoA [cytosol] + H+ [periplasm] + Hexadecanoate (n-C16:0) [periplasm] -> AMP [cytosol] + H+ [cytosol] + Palmitoyl-CoA (n-C16:0CoA) [cytosol] + Diphosphate [cytosol]
   Genes: k141_598_106 or k141_860_40
   Rhea 51716, 51717; MetaNetX MNXR99155

22. Fatty-acid-CoA thioesterase (hexadecanoate) (FACOAE160), EC 3.1.2.2, 3.1.2.22
   H2O + Palmitoyl-CoA (n-C16:0CoA) -> CoA + H+ + Hexadecanoate (n-C16:0)  (cytosol)
   Genes: k141_1527_83
   Rhea 16645, 16646; KEGG R01274; MetaNetX MNXR99131

23. Fatty-acid-CoA ligase (hexadecenoate transport via vectoral Co-A coupling) (FACOAL161t2pp)
   ATP [cytosol] + CoA [cytosol] + H+ [periplasm] + Hexadecenoate (n-C16:1) [periplasm] -> AMP [cytosol] + H+ [cytosol] + Hexadecenoyl-CoA (n-C16:1CoA) [cytosol] + Diphosphate [cytosol]
   Genes: k141_598_106 or k141_860_40
   MetaNetX MNXR99158

24. Fatty-acid-CoA thioesterase (hexadecenoate) (FACOAE161)
   H2O + Hexadecenoyl-CoA (n-C16:1CoA) -> CoA + H+ + Hexadecenoate (n-C16:1)  (cytosol)
   Genes: k141_1527_83
   MetaNetX MNXR99132

25. Fatty-acid-CoA ligase (octadecanoate transport via vectoral Co-A coupling) (FACOAL180t2pp)
   ATP [cytosol] + CoA [cytosol] + H+ [periplasm] + Octadecanoate (n-C18:0) [periplasm] -> AMP [cytosol] + H+ [cytosol] + Diphosphate [cytosol] + Stearoyl-CoA (n-C18:0CoA) [cytosol]
   Genes: k141_598_106 or k141_860_40
   Rhea 51720, 51721; MetaNetX MNXR99167

26. Fatty-acid-CoA thioesterase (octadecanoate) (FACOAE180), EC 3.1.2.2
   H2O + Stearoyl-CoA (n-C18:0CoA) -> CoA + H+ + Octadecanoate (n-C18:0)  (cytosol)
   Genes: k141_1527_83
   Rhea 30139, 30140; KEGG R08174; MetaNetX MNXR99133

27. Fatty-acid-CoA ligase (octadecenoate transport via vectoral Co-A coupling) (FACOAL181t2pp)
   ATP [cytosol] + CoA [cytosol] + H+ [periplasm] + Octadecenoate (n-C18:1) [periplasm] -> AMP [cytosol] + H+ [cytosol] + Octadecenoyl-CoA (n-C18:1CoA) [cytosol] + Diphosphate [cytosol]
   Genes: k141_598_106 or k141_860_40
   MetaNetX MNXR99173

28. Fatty-acid-CoA thioesterase (octadecenoate) (FACOAE181)
   H2O + Octadecenoyl-CoA (n-C18:1CoA) -> CoA + H+ + Octadecenoate (n-C18:1)  (cytosol)
   Genes: k141_1527_83
   MetaNetX MNXR99134

29. Fatty-acid-CoA ligase (hexanoate transport via vectoral Co-A coupling) (FACOAL60t2pp)
   ATP [cytosol] + CoA [cytosol] + H+ [periplasm] + Hexanoate (n-C6:0) [periplasm] -> AMP [cytosol] + H+ [cytosol] + Hexanoyl-CoA (n-C6:0CoA) [cytosol] + Diphosphate [cytosol]
   Genes: k141_598_106 or k141_860_40
   MetaNetX MNXR99204

30. Fatty-acid-CoA thioesterase (hexanoate) (FACOAE60)
   H2O + Hexanoyl-CoA (n-C6:0CoA) -> CoA + H+ + Hexanoate (n-C6:0)  (cytosol)
   Genes: k141_1527_83
   MetaNetX MNXR99139

31. Fatty-acid-CoA ligase (octanoate transport via vectoral Co-A coupling) (FACOAL80t2pp)
   ATP [cytosol] + CoA [cytosol] + H+ [periplasm] + Octanoate (n-C8:0) [periplasm] -> AMP [cytosol] + H+ [cytosol] + Octanoyl-CoA (n-C8:0CoA) [cytosol] + Diphosphate [cytosol]
   Genes: k141_598_106 or k141_860_40
   Rhea 51824, 51825; MetaNetX MNXR99206

32. Fatty-acid-CoA thioesterase (octanoate) (FACOAE80)
   H2O + Octanoyl-CoA (n-C8:0CoA) -> CoA + H+ + Octanoate (n-C8:0)  (cytosol)
   Genes: k141_1527_83
   Rhea 30143, 30144; MetaNetX MNXR99140

33. Glucosamine-1-phosphate N-acetyltransferase (G1PACT), EC 2.3.1.157, 2.3.1.4
   Acetyl-CoA + D-Glucosamine 1-phosphate -> N-Acetyl-D-glucosamine 1-phosphate + CoA + H+  (cytosol)
   Genes: k141_1643_20
   MetaNetX MNXR99841

34. UDP-N-acetylglucosamine diphosphorylase (UAGDP), EC 2.7.7.23
   N-Acetyl-D-glucosamine 1-phosphate + H+ + UTP -> Diphosphate + UDP-N-acetyl-D-glucosamine  (cytosol)
   Genes: k141_1643_20
   MetaNetX MNXR105033

35. UDP-N-acetylglucosamine 1-carboxyvinyltransferase (UAGCVT), EC 2.5.1.7
   Phosphoenolpyruvate + UDP-N-acetyl-D-glucosamine -> Phosphate + UDP-N-acetyl-3-O-(1-carboxyvinyl)-D-glucosamine  (cytosol)
   Genes: k141_598_31
   Rhea 18681, 18682; KEGG R00660; MetaNetX MNXR105032

36. UDP-N-acetylenolpyruvoylglucosamine reductase (UAPGR), EC 1.3.1.98
   H+ + NADPH + UDP-N-acetyl-3-O-(1-carboxyvinyl)-D-glucosamine -> NADP+ + UDP-N-acetylmuramate  (cytosol)
   Genes: k141_183_64
   Rhea 12248, 12249; KEGG R03192; MetaNetX MNXR141027

37. UDP-N-acetylmuramoyl-L-alanine synthetase (UAMAS), EC 6.3.2.8
   L-Alanine + ATP + UDP-N-acetylmuramate -> ADP + H+ + Phosphate + UDP-N-acetylmuramoyl-L-alanine  (cytosol)
   Genes: k141_1464_172
   Rhea 23372, 23373; KEGG R03193; MetaNetX MNXR141024

38. UDP-N-acetylmuramoyl-L-alanyl-D-glutamate synthetase (UAMAGS), EC 6.3.2.9
   ATP + D-Glutamate + UDP-N-acetylmuramoyl-L-alanine -> ADP + H+ + Phosphate + UDP-N-acetylmuramoyl-L-alanyl-D-glutamate  (cytosol)
   Genes: k141_1464_167 or k141_1464_169
   Rhea 16429, 16430; KEGG R02783; MetaNetX MNXR105038

39. UDP-N-acetylmuramoyl-L-alanyl-D-glutamyl-meso-2,6-diaminopimelate synthetase (UAAGDS), EC 6.3.2.13
   Meso-2,6-Diaminoheptanedioate + ATP + UDP-N-acetylmuramoyl-L-alanyl-D-glutamate -> ADP + H+ + Phosphate + UDP-N-acetylmuramoyl-L-alanyl-D-gamma-glutamyl-meso-2,6-diaminopimelate  (cytosol)
   Genes: k141_1464_169 or k141_1464_196
   MetaNetX MNXR105013

40. UTP-glucose-1-phosphate uridylyltransferase (irreversible) (GALUi), EC 2.7.7.64, 2.7.7.9
   D-Glucose 1-phosphate + H+ + UTP -> Diphosphate + UDPglucose  (cytosol)
   Genes: k141_129_7 or k141_1612_42
   Rhea 19889, 19890; KEGG R00289; MetaNetX MNXR143121

41. Glutamine-fructose-6-phosphate transaminase (GF6PTA), EC 2.6.1.16
   D-Fructose 6-phosphate + L-Glutamine -> D-Glucosamine 6-phosphate + L-Glutamate  (cytosol)
   Genes: k141_860_79 or k141_97_66
   MetaNetX MNXR100107

42. Phosphoglucosamine mutase (PGAMT), EC 5.4.2.10
   D-Glucosamine 1-phosphate <-> D-Glucosamine 6-phosphate  (cytosol)
   Genes: k141_1464_57
   Rhea 23424, 23425; KEGG R02060; MetaNetX MNXR102526

43. Glutamate racemase (GLUR), EC 5.1.1.3
   D-Glutamate <-> L-Glutamate  (cytosol)
   Genes: k141_1464_82
   Rhea 12813, 12814; KEGG R00260; MetaNetX MNXR100288

44. Myo-inositol 1-phosphatase (MI1PP), EC 3.1.3.25
   H2O + 1D-myo-Inositol 1-phosphate -> Myo-Inositol + Phosphate  (cytosol)
   Genes: k141_1464_247
   Rhea 27670, 27671; KEGG R01185; MetaNetX MNXR101570

45. Undecaprenyl-diphosphatase (UDCPDP)
   H2O + Undecaprenyl diphosphate -> H+ + Phosphate + Undecaprenyl phosphate  (cytosol)
   Genes: k141_1643_117 or k141_947_24
   Rhea 17069, 17070; MetaNetX MNXR105042

46. Undecaprenyl-diphosphatase (periplasm) (UDCPDPex)
   H2O + Undecaprenyl diphosphate -> H+ + Phosphate + Undecaprenyl phosphate  (extracellular space)
   Genes: k141_1643_117
   Rhea 17069, 17070; MetaNetX MNXR105042

47. GDP-mannose phyrophosphatase (GDPMNP), EC 3.6.1.-, 3.6.1.21
   GDP-D-mannose + H2O -> GMP + 2 H+ + D-Mannose 1-phosphate  (cytosol)
   Rhea 27978, 27979; KEGG R00881; MetaNetX MNXR100092

48. Mannose-1-phosphate guanylyltransferase (GDP) (MAN1PT2), EC 2.7.7.22
   GDP + H+ + D-Mannose 1-phosphate -> GDP-D-mannose + Phosphate  (cytosol)
   Genes: k141_129_7
   Rhea 12905, 12906; KEGG R00883; MetaNetX MNXR101376